386585.154 (emmamglass/ProbioticsAndWomensHealth): Butanoate metabolism
Organism: Escherichia coli O157:H7 str. Sakai
7 reactions and 7 genes.
The model file names no subsystems; reactions are grouped by the subsystem or pathway that their identifiers have in BiGG, VMH, KEGG or MetaCyc, so a group may be only a fragment of its pathway.
Gene identifiers with a prefix, such as ece:Z5420, appear to be sequence matches in KEGG and can belong to other species.

reaction | equation | compartment | EC | gene rule | PMID
4-Hydroxybutanoate:NAD+ oxidoreductase | NADH + H+ + 4-Oxobutanoate <-> 4-Hydroxybutanoate + NAD | cytosol | 1.1.1.61, 1.2.1.16 | ece:Z5420 | -
butanal dehydrogenase | Butanal + NAD + CoA <-> NADH + H+ + Butyryl-CoA | cytosol | 1.2.1.10, 1.2.1.57, 1.2.1.87 | ece:Z0450 or eco:b1241 | -
Butanoyl-CoA:acetate CoA-transferase | Acetate + Butyryl-CoA <-> Butyrate + Acetyl-CoA | cytosol | 2.8.3.8 | ece:Z2722 | -
Butanoyl-Coa:Phosphate Butanoyltransferase | Phosphate + Butyryl-CoA <-> Butanoylphosphate + CoA | cytosol | 2.3.1.19 | gem:GM21_1110 | -
(R,R)-Butane-2,3-diol:NAD+ oxidoreductase | BDOH + NAD <-> ACTN + NADH + H+ | cytosol | 1.1.1.4 | nno:NONO_c28590 | -
(R)-Acetoin:NAD+ oxidoreductase | (-)-acetoin + NAD <-> DTYL + NADH + H+ | cytosol | 1.1.1.303 | nno:NONO_c28590 | -
(R)-Malate:NAD+ oxidoreductase (decarboxylating) | D-Malate + NAD <-> NADH + CO2 + Pyruvate | cytosol | 1.1.1.83 | ece:Z2843 | -

Genes: ece:Z5420, ece:Z0450, eco:b1241, ece:Z2722, nno:NONO_c28590, ece:Z2843, gem:GM21_1110